# Cardiolipin Biosynthesis CL(i-13:0/i-16:0/i-15:0/a-21:0) (SMP0058351, PW059276)

Organism: Homo sapiens
Category: Disease

## Description
Cardiolipin (CL) is an important component of the inner mitochondrial membrane where it constitutes about 20% of the total lipid composition. It is essential for the optimal function of numerous enzymes that are involved in mitochondrial energy metabolism. (Wikipedia) Cardiolipin biosynthesis occurs mainly in the mitochondria, but there also exists an alternative synthesis route for CDP-diacylglycerol that takes place in the endoplasmic reticulum. This second route may supplement this pathway. All membrane-localized enzymes are coloured dark green in the image. First, dihydroxyacetone phosphate (or glycerone phosphate) from glycolysis is used by the cytosolic enzyme glycerol-3-phosphate dehydrogenase [NAD(+)] to synthesize sn-glycerol 3-phosphate. Second, the mitochondrial outer membrane enzyme glycerol-3-phosphate acyltransferase esterifies an acyl-group to the sn-1 position of sn-glycerol 3-phosphate to form 1-acyl-sn-glycerol 3-phosphate (lysophosphatidic acid or LPA). Third, the enzyme 1-acyl-sn-glycerol-3-phosphate acyltransferase converts LPA into phosphatidic acid (PA or 1,2-diacyl-sn-glycerol 3-phosphate) by esterifying an acyl-group to the sn-2 position of the glycerol backbone. PA is then transferred to the inner mitochondrial membrane to continue cardiolipin synthesis. Fourth, magnesium-dependent phosphatidate cytidylyltransferase catalyzes the conversion of PA into CDP-diacylglycerol. Fifth, CDP-diacylglycerol--glycerol-3-phosphate 3-phosphatidyltransferase synthesizes phosphatidylglycerophosphate (PGP). Sixth, phosphatidylglycerophosphatase and protein-tyrosine phosphatase dephosphorylates PGP to form phosphatidylglycerol (PG). Last, cardiolipin synthase catalyzes the synthesis of cardiolipin by transferring a phosphatidyl group from a second CDP-diacylglycerol to PG. It requires a divalent metal cation cofactor. Newly synthesized cardiolipins undergo remodeling, a process carried out by the enzyme tafazzin. A mutated tafazzin gene disrupts this post-synthetic remodeling and causes Barth syndrome (BTHS), an X-linked human disease (PMID: 16973164). BTHS patients seem to lack acyl specificity and consequently, many potential cardiolipin species can exist (PMID: 16226238).

## Steps
1. NADH + Dihydroxyacetone phosphate + Hydrogen Ion => NAD + Glycerol 3-phosphate; enzyme: Glycerol-3-phosphate dehydrogenase [NAD(+)], cytoplasmic (GPD1)
2. Isotridecanoyl-CoA + Glycerol 3-phosphate => Coenzyme A + LPA(i-13:0/0:0); enzyme: Glycerol-3-phosphate acyltransferase 1, mitochondrial (GPAM)
3. LPA(i-13:0/0:0) + Isohexadecanoyl-CoA => Coenzyme A + PA(i-13:0/i-16:0); enzyme: 1-acyl-sn-glycerol-3-phosphate acyltransferase epsilon (AGPAT5)
4. PA(i-13:0/i-16:0) + Cytidine triphosphate => CDP-DG(i-13:0/i-16:0) + Pyrophosphate; enzyme: Phosphatidate cytidylyltransferase 2 (CDS2); EC 2.7.7.41
5. CDP-DG(i-13:0/i-16:0) + Glycerol 3-phosphate => Cytidine monophosphate + PGP(i-13:0/i-16:0); enzyme: CDP-diacylglycerol--glycerol-3-phosphate 3-phosphatidyltransferase, mitochondrial (PGS1); EC 2.7.8.5
6. Water + PGP(i-13:0/i-16:0) => PG(i-13:0/i-16:0) + Phosphate; enzyme: Phosphatidylglycerophosphatase and protein-tyrosine phosphatase 1 (PTPMT1)
7. PG(i-13:0/i-16:0) + CDP-DG(i-15:0/a-21:0) => Cytidine monophosphate + CL(i-13:0/i-16:0/i-15:0/a-21:0); enzyme: Cardiolipin synthase (CRLS1)

## Linked pathways
Glycolysis via Dihydroxyacetone phosphate

## Proteins
Phosphatidate cytidylyltransferase 2 (CDS2, O95674); Cardiolipin synthase (CRLS1, Q9UJA2); CDP-diacylglycerol--glycerol-3-phosphate 3-phosphatidyltransferase, mitochondrial (PGS1, Q32NB8); Glycerol-3-phosphate acyltransferase 1, mitochondrial (GPAM, Q9HCL2); Glycerol-3-phosphate dehydrogenase [NAD(+)], cytoplasmic (GPD1, P21695); Phosphatidylglycerophosphatase and protein-tyrosine phosphatase 1 (PTPMT1, Q8WUK0); 1-acyl-sn-glycerol-3-phosphate acyltransferase epsilon (AGPAT5, Q9NUQ2)

## Metabolites
CDP-DG(i-13:0/i-16:0); CDP-DG(i-15:0/a-21:0); CL(i-13:0/i-16:0/i-15:0/a-21:0); Coenzyme A; Cytidine monophosphate; Cytidine triphosphate; Dihydroxyacetone phosphate; Glycerol 3-phosphate; Hydrogen Ion; Isohexadecanoyl-CoA; Isotridecanoyl-CoA; LPA(i-13:0/0:0); NAD; NADH; PA(i-13:0/i-16:0); PG(i-13:0/i-16:0); PGP(i-13:0/i-16:0); Phosphate; Pyrophosphate; Water

## References
PMID 16678169, PMID 21173190, PMID 22409430, PMID 18238778, PMID 16460752, PMID 24549054, PMID 7772607, PMID 14702039, PMID 17974005